One subsystem of Saccharomyces cerevisiae-O-971.6734299392424 (SandraCastilloPriego/CarveFungi), a genome-scale metabolic model of Saccharomyces cerevisiae: 3 reactions and 3 genes.
The model file names no subsystems; reactions are grouped by the subsystem or pathway that their identifiers have in BiGG, VMH, KEGG or MetaCyc, so a group may be only a fragment of its pathway.

1. 1D-myo-inositol-3-phosphate lyase (isomerizing) (5.5.1.4)
   alpha-D-glucose 6-phosphate(2-) → 1D-myo-inositol 1-phosphate  (cytosol)
   Genes: NP_012382.2

2. 1D-myo-inositol-3-phosphate lyase (isomerizing) (5.5.1.4)
   alpha-D-glucose 6-phosphate(2-) → 1D-myo-inositol 3-phosphate  (cytosol)
   Genes: NP_012382.2

3. 1D-myo-inositol 3-phosphate phosphohydrolase (3.1.3.25)
   water + 1D-myo-inositol 3-phosphate → myo-Inositol + hydrogenphosphate  (cytosol)
   Genes: NP_010573.3 or NP_011912.1

Genes: NP_010573.3, NP_011912.1, NP_012382.2

Subsystem: Streptomycin biosynthesis